Mycoplasmoidaceae_MAG_05__testmultiplegenomes_RAST_fbamodel_SEED_model (TheMEMOLab/SalmonMicrobialGenomeAtlas_SMGA): Carbon fixation in photosynthetic organisms
Organism: an organism or community that the file does not name
3 reactions and 3 genes.
The model file names no subsystems; reactions are grouped by the subsystem or pathway that their identifiers have in BiGG, VMH, KEGG or MetaCyc, so a group may be only a fragment of its pathway.

reaction | equation | compartment | EC | gene rule | PMID
Sedoheptulose 1,7-bisphosphate D-glyceraldehyde-3-phosphate-lyase | Sedoheptulose 1,7-bisphosphate ⇌ Glycerone-phosphate + D-Erythrose4-phosphate | cytosol_0 | 4.1.2.-, 4.1.2.13 | Mycoplasmoidaceae_MAG_05__testmultiplegenomes.RAST.CDS.196 or Mycoplasmoidaceae_MAG_05__testmultiplegenomes.RAST.CDS.195 | -
D Fructose 6 phosphate D glyceraldehyde 3 phosphate glycolaldehyde transferase | D-fructose-6-phosphate + Glyceraldehyde3-phosphate ⇌ D-Xylulose5-phosphate + D-Erythrose4-phosphate | cytosol_0 | 2.2.1.1 | Mycoplasmoidaceae_MAG_05__testmultiplegenomes.RAST.CDS.86 | -
Sedoheptulose 1,7-bisphosphate 1-phosphohydrolase | Sedoheptulose 1,7-bisphosphate + H2O → Phosphate + Sedoheptulose7-phosphate | cytosol_0 | 3.1.3.11, 3.1.3.37 | unknown gene | -